Pyruvate metabolism in Cutibacterium acnes HL050PA2
Subsystem of AGORA2 Cutibacterium acnes HL050PA2, a genome-scale metabolic model of Cutibacterium acnes HL050PA2, version 2.01. It holds 17 reactions and 23 genes.

- (R)-Acetoin ⇌ (S)-Acetoin in the cytosol. (R)-Acetoin racemase, encoded by WP_002532084.1 or HMPREF9599_RS03190.
- CO2 + NADH + Succinyl-CoA → 2-Oxoglutarate + CoA + NAD+ in the cytosol. 2-Oxogluterate synthase (EC 1.2.4.2, 1.8.1.4, 2.3.1.61), encoded by HMPREF9599_RS03485 or HMPREF9599_RS03485.
- D-Glyceraldehyde + H+ + NADH ⇌ Glycerol + NAD+ in the cytosol. alcohol dehydrogenase (glycerol) (EC 1.1.1.1), encoded by WP_002521768.1 or HMPREF9599_RS09605 or HMPREF9599_RS02595 or WP_032499880.1 or HMPREF9599_RS00135.
- glycerone + Phosphoenolpyruvate → Dihydroxyacetone phosphate + Pyruvate in the cytosol. Dihydroxyacetone phosphotransferase (EC 2.7.1.121), encoded by HMPREF9599_RS05260 or HMPREF9599_RS05260 or HMPREF9599_RS05255 or HMPREF9599_RS05250.
- CoA + Pyruvate → Acetyl-CoA + Formate in the cytosol. pyruvate formate lyase (EC 2.3.1.54), no gene assigned.
- Acetaldehyde + CoA + NAD+ ⇌ Acetyl-CoA + H+ + NADH in the cytosol. acetaldehyde dehydrogenase (acetylating) (EC 1.2.1.10), no gene assigned.
- Acetyl-CoA + Carboxybiotin-carboxyl-carrier protein → Holocarboxylase (biotin covalent bound to Lys residue of apoC) + Malonyl-CoA in the cytosol. Acetyl-CoA:carbon-dioxide ligase (ADP-forming) (EC 6.4.1.2), encoded by HMPREF9599_RS06775 and HMPREF9599_RS06775.
- Acetyl-CoA + CO2 + Reduced ferredoxin ⇌ CoA + Oxidized ferredoxin + H+ + Pyruvate in the cytosol. Pyruvate-flavodoxin oxidoreductase (EC 1.2.7.-) (EC 1.2.7.1), encoded by HMPREF9599_RS08955.
- H2O + Pyruvate + Ubiquinone-8 → Acetate + CO2 + Ubiquinol-8 in the cytosol. pyruvate oxidase (EC 1.2.2.2), encoded by HMPREF9599_RS05795.
- Acetate + ATP ⇌ Acetyl phosphate + ADP in the cytosol. acetate kinase (EC 2.7.2.1), no gene assigned.
- Acetyl-CoA + phosphate ⇌ Acetyl phosphate + CoA in the cytosol. phosphotransacetylase (EC 2.3.1.8), no gene assigned.
- Acetate + Diphosphate → Acetyl phosphate + phosphate in the cytosol. Pyrophosphate:acetate phosphotransferase, encoded by HMPREF9599_RS00520 or WP_002532284.1.
- H+ + O2 + phosphate + Pyruvate → Acetyl phosphate + CO2 + Hydrogen peroxide in the cytosol. pyruvate oxidase (EC 1.2.3.3), encoded by WP_002514279.1.
- L-lactate → Acetaldehyde + Formate in the cytosol. S lactate acetaldehyde lyase formate forming, encoded by HMPREF9599_RS03270 or HMPREF9599_RS00090.
- 2 Ferricytochrome c + L-lactate → 2 Ferrocytochrome C + 2 H+ + Pyruvate in the cytosol. L-Lactate dehydrogenase, irreversible, encoded by WP_002513835.1 or HMPREF9599_RS09680 or HMPREF9599_RS01705 or HMPREF9599_RS05280.
- L-lactate + Ubiquinone-8 → Pyruvate + Ubiquinol-8 in the cytosol. L-Lactate dehydrogenase (ubiquinone) (EC 1.1.2.3), encoded by HMPREF9599_RS05280 or HMPREF9599_RS01705 or HMPREF9599_RS09680 or WP_002513835.1.
- L-lactate + Menaquinone 8 → Menaquinol 8 + Pyruvate in the cytosol. L-Lactate dehydrogenase (menaquinone) (EC 1.1.2.3), encoded by HMPREF9599_RS01705 or HMPREF9599_RS05280 or WP_002513835.1 or HMPREF9599_RS09680.

Genes: HMPREF9599_RS06775, WP_002532084.1, HMPREF9599_RS03190, HMPREF9599_RS03485, WP_002521768.1, HMPREF9599_RS09605, HMPREF9599_RS02595, WP_032499880.1, HMPREF9599_RS00135, HMPREF9599_RS05260, HMPREF9599_RS05255, HMPREF9599_RS05250, HMPREF9599_RS03270, HMPREF9599_RS00090, WP_002513835.1, HMPREF9599_RS09680, HMPREF9599_RS01705, HMPREF9599_RS05280, HMPREF9599_RS08955, HMPREF9599_RS05795, HMPREF9599_RS00520, WP_002532284.1, WP_002514279.1